One subsystem of backUp (SysBioChalmers/LiverCellMetabolismSimulation), a genome-scale metabolic model of Homo sapiens: 10 reactions and 208 genes.

reaction | equation | compartment | EC | gene rule | PMID
HMR_7282 | asparagine => [protein]-L-asparagine + H2O | cytosol | - | - | -
HMR_7616 | tyrosine => [protein]-L-tyrosine + H2O | cytosol | - | - | -
HMR_7617 | [protein]-L-tyrosine + ATP => [protein]-tyrosine-phosphate + ADP | cytosol | 2.7.10.1, 2.7.10.2, 2.7.12.1, 2.7.12.2 | FGR or MATK or DYRK4 or BTK or FYN or CLK1 or INSRR or MUSK or MAP2K3 or FLT4 or EPHA3 or ROS1 or STYK1 or TNK2 or LTK or ERBB3 or MAP2K4 or TIE1 or FGFR2 or FGFR3 or TESK2 or EPHA8 or TXK or MAP2K7 or FGFR1 or EPHA6 or TYRO3 or JAK2 or ABL1 or PTK6 or HCK or BMX or FLT1 or CSK or DYRK1B or TYK2 or JAK3 or MET or EPHB6 or TESK1 or MAP2K6 or FRK or PTK7 or TTK or CLK4 or ITK or PDGFRB or ZAP70 or EPHA4 or TEK or PTK2B or FLT3 or SRMS or MAP2K2 or DYRK2 or KDR or EPHB2 or PDGFRA or EPHA7 or TEC or BLK or MAP2K5 or IGF1R or NTRK3 or ERBB2 or LMTK3 or EPHA2 or ABL2 or DYRK3 or EPHA5 or EGFR or EPHA1 or NTRK2 or FER or MERTK or EPHB1 or KIT or DYRK1A or FGFR4 or JAK1 or DDR2 or RYK or MST1R or LMTK2 or SYK or RET or AXL or SPRYD3 or PBK or MAP2K1 or ROR2 or PTK2 or ALK or INSR or PEAK1 or TNK1 or YES1 or CLK2 or ERBB4 or CLK3 or ENSG00000182319 or FES or CSF1R or EPHB3 or LCK or EPHA10 or ROR1 or EPHB4 or SRC or NTRK1 or DDR1 or INSL3 or LYN | -
HMR_7618 | [protein]-tyrosine-phosphate + H2O => [protein]-L-tyrosine + Pi | cytosol | 3.1.3.48 | CDC14C or PTPRN or PTPRU or EYA2 or PTPN3 or PTPN21 or PTPN18 or PTPN23 or CDC14A or DUSP13B or PTPRH or PTPRC or CDC14B or DUSP12 or SSH1 or PTPN4 or MTMR3 or CDKN3 or CDC25B or EYA1 or PTPRS or PTPRZ1 or DUSP3 or PTPMT1 or PTPN5 or DUSP16 or PTPN6 or PTP4A1 or EYA4 or EPM2A or DUSP22 or DNAJC6 or DUSP1 or DUSP4 or PTPRB or PTPN12 or STYXL1 or DUSP9 or PTPRE or PTPRA or DUSP26 or PTPN22 or DUSP5 or DUSP6 or SSH2 or PTPRF or DUSP10 or ACP1 or PTPN7 or DUSP11 or PTPRG or PTPRJ or DUSP15 or PTPRO or PTPN14 or PTPRK or PTPRR or PTPRD or PTPRN2 or DUSP2 or PTPDC1 or EYA3 or CDC25C or DUSP23 or ENSG00000161326 or DUSP19 or PTPN13 or CDC25A or DUSP7 or ENSG00000166157 or DUSP18 or PTPN9 or FRMPD2 or SSH3 or PTPRM or PTPN2 or PTPN11 or PTP4A2 or PTP4A3 or DUSP8 or DUSP28 or DUSP29 or DUSP21 or PTPRT or PTPN1 or STYXL2 or CHMP4A | -
HMR_7619 | [protein]-L-tyrosine + PAPS <=> [protein]-tyrosine-O-sulfate + PAP | cytosol | 2.8.2.20 | TPST2 or TPST1 | -
HMR_7624 | [protein]-omega-N-(ADP-D-ribosyl)-L-arginine + H2O => [protein]-L-arginine + ADP-ribose | cytosol | 3.2.2.19 | ADPRH | -
HMR_7622 | [protein]-L-arginine + H2O => [protein]-L-citrulline + NH3 | cytosol | 3.5.3.15 | PADI2 or PADI3 or PADI1 or PADI4 or ENSG00000256049 | -
HMR_9735 | [protein]-L-citrulline + H2O => citrulline | cytosol | - | - | -
HMR_7626 | H2O + N(omega)-(ADP-D-ribosyl)-L-arginine => ADP-ribose + arginine | cytosol | 3.2.2.19 | ADPRH | -
HMR_7621 | arginine => [protein]-L-arginine + H2O | cytosol | - | - | -

Subsystem: Protein modification